Glucosinolate biosynthesis in Escherichia coli O157:H7 (strain EC4115 / EHEC)
Subsystem of Path2Models BMID000000141742, a genome-scale metabolic model of Escherichia coli O157:H7 (strain EC4115 / EHEC). It holds 3 reactions and 4 genes.
The model assigns no subsystems; reactions are grouped by the KEGG pathway of their KEGG reaction, so a group may be only a fragment of its pathway. Arrows are two-way because the pipeline did not curate directions.

1. L-Valine:2-oxoglutarate aminotransferase, EC 2.6.1.42, 2.6.1.6
   3-methyl-2-oxobutanoate + L-glutamate <-> L-valine zwitterion + 2-oxoglutarate  (intracellular)
   Genes: ECH74115_5204 or ECH74115_3429 or ECH74115_4948 or MetaCyc_GHOB_5184_MONOMER

2. L-Isoleucine:2-oxoglutarate aminotransferase, EC 2.6.1.42, 2.6.1.67
   2-oxoglutarate + L-isoleucine zwitterion <-> (S)-3-methyl-2-oxovalerate + L-glutamate  (intracellular)
   Genes: ECH74115_5204 or MetaCyc_GHOB_5184_MONOMER

3. L-Leucine:2-oxoglutarate aminotransferase, EC 2.6.1.42, 2.6.1.6, 2.6.1.67
   4-methyl-2-oxopentanoate + L-glutamate <-> L-leucine zwitterion + 2-oxoglutarate  (intracellular)
   Genes: ECH74115_5204 or MetaCyc_GHOB_5184_MONOMER